AGORA2 Escherichia coli P0299438 3: Vitamin B12 metabolism
Organism: Escherichia coli P0299438 3
20 reactions and 11 genes.

reaction | equation | compartment | EC | gene rule | PMID
adenosylcobinamide-phosphate synthase | adenosyl-cobyric acid + 1-Aminopropan-2-ol + ATP => Adenosyl cobinamide + ADP + H+ + phosphate | cytosol | 6.3.1.10 | 1116038.3.1140.peg | -
Adenosyl cobinamide kinase | Adenosyl cobinamide + ATP => Adenosyl cobinamide phosphate + ADP + H+ | cytosol | 2.7.1.156 | ECP02994383_RS11170 | -
Adenosyl cobinamide phosphate guanyltransferase | Adenosyl cobinamide phosphate + GTP + H+ => Adenosine-GDP-cobinamide + Diphosphate | cytosol | 2.7.1.156 | 1116038.3.2153_35.peg | -
Adenosylcobalamin 5-phosphate synthase | Adenosine-GDP-cobinamide + N1-(alpha-D-ribosyl)-5,6-dimethylbenzimidazole => Adenosylcobalamin + GMP + H+ | cytosol | 3.1.3.73 | 1116038.3.2152_37.peg | -
cob(I)alamin adenosyltransferase | ATP + Cob(I)alamin + H+ <=> Adenosylcobalamin + triphosphate(5-) | cytosol | 2.5.1.17 | - | -
Cobinamide adenyltransferase | ATP + Cobinamide + H+ <=> Adenosyl cobinamide + triphosphate(5-) | cytosol | 2.5.1.17 | ECP02994383_RS07045 | -
Adenosyl cobinamide kinase (GTP) | Adenosyl cobinamide + GTP => Adenosyl cobinamide phosphate + GDP + H+ | cytosol | 2.7.1.156 | ECP02994383_RS11170 | -
adenosylcobinamide-phosphate synthase | adenosyl-cobyric acid + D-1-Aminopropan-2-ol O-phosphate + ATP => Adenosyl cobinamide phosphate + ADP + H+ + phosphate | cytosol | 6.3.1.10 | 1116038.3.1140.peg | -
precorrin-4 C11-methyltransferase | S-Adenosyl-L-methionine + cobalt-precorrin 4 => S-Adenosyl-L-homocysteine + cobalt-precorrin 5 + H+ | cytosol | 2.1.1.133 | - | -
S adenosyl L methionine precorrin 1 C methyltransferase | S-Adenosyl-L-methionine + Precorrin 1 <=> S-Adenosyl-L-homocysteine + dihydrosirohydrochlorin | cytosol | - | ECP02994383_RS18885 | -
S adenosyl L methionine uroporphyrinogen III C methyltransferase | S-Adenosyl-L-methionine + Uroporphyrinogen III <=> S-Adenosyl-L-homocysteine + H+ + Precorrin 1 | cytosol | - | ECP02994383_RS18885 | -
sirohydrochlorin dehydrogenase (NAD) | dihydrosirohydrochlorin + NAD+ => H+ + NADH + sirohydrochlorin | cytosol | 1.3.1.76, 2.1.1.107 | 1116038.3.3684_1_2.peg or 1116038.3.3684_1_2.peg | -
sirohydrochlorin ferrochelatase | Fe2+ + sirohydrochlorin => 3 H+ + Siroheme | cytosol | 2.1.1.107, 1.3.1.76, 4.99.1.4 | ECP02994383_RS18885 | -
precorrin-5 C1-methyltransferase | S-Adenosyl-L-methionine + cobalt-precorrin 5 + H2O => Acetaldehyde + S-Adenosyl-L-homocysteine + cobalt-precorrin 6 + H+ | cytosol | 2.1.1.- | - | -
Oxygen Independent coproporphyrinogen-III oxidase | 2 S-Adenosyl-L-methionine + Coproporphyrinogen III => 2 CO2 + 2 5-Deoxyadenosine + 2 L-methionine + Protoporphyrinogen IX | cytosol | 1.3.99.22 | ECP02994383_RS21670 | -
protoporphyrinogen oxidase (anaerobic) | 3 Fumarate + Protoporphyrinogen IX => Protoporphyrin + 3 Succinate | cytosol | 1.3.3.4 | ECP02994383_RS21595 | -
cob(II)yrinic acid a,c-diamide reductase | 2 Cob(II)yrinate a,c diamide + NADH => 2 Cob(I)yrinate a,c diamide + H+ + NAD+ | cytosol | 1.16.8.1 | - | -
cob(I)yrinic acid a,c-diamide adenosyltransferase | ATP + Cob(I)yrinate a,c diamide + H+ => Adenosyl cobyrinate diamide + triphosphate(5-) | cytosol | 2.5.1.17 | 1116038.3.1354_29.peg | -
L threonine kinase | ATP + L-threonine => ADP + H+ + L-Threonine O-3-phosphate | cytosol | 2.7.1.177 | - | -
alpha-ribazole 5-phosphate phosphatase | N1-(5-Phospho-alpha-D-ribosyl)-5,6-dimethylbenzimidazole + H2O => phosphate + N1-(alpha-D-ribosyl)-5,6-dimethylbenzimidazole | cytosol | 3.1.3.- | ECP02994383_RS02930 | -